Glycerol-3-phosphate dehydrogenase [NAD(+)], cytoplasmic (gene GPD1, UniProt P21695, HMDBP00837, locus 12q12-q13); also called GPD-C, GPDH-C (part 29 of 162)

Organism: Homo sapiens

Pathways
Cardiolipin Biosynthesis CL(a-13:0/i-19:0/18:2(9Z,11Z)/i-16:0) (SMP47523); Cardiolipin Biosynthesis CL(a-13:0/i-19:0/18:2(9Z,11Z)/i-17:0) (SMP47524); Cardiolipin Biosynthesis CL(a-13:0/i-19:0/18:2(9Z,11Z)/i-18:0) (SMP47525); Cardiolipin Biosynthesis CL(a-13:0/i-19:0/18:2(9Z,11Z)/i-19:0) (SMP47526); Cardiolipin Biosynthesis CL(a-13:0/i-19:0/18:2(9Z,11Z)/i-20:0) (SMP47527); Cardiolipin Biosynthesis CL(a-13:0/i-19:0/18:2(9Z,11Z)/i-21:0) (SMP47528); Cardiolipin Biosynthesis CL(a-13:0/i-19:0/18:2(9Z,11Z)/i-22:0) (SMP47529); Cardiolipin Biosynthesis CL(a-13:0/i-19:0/18:2(9Z,11Z)/i-24:0) (SMP47530); Cardiolipin Biosynthesis CL(a-13:0/i-19:0/a-13:0/18:2(9Z,11Z)) (SMP47531); Cardiolipin Biosynthesis CL(a-13:0/i-19:0/a-13:0/a-13:0) (SMP47532); Cardiolipin Biosynthesis CL(a-13:0/i-19:0/a-13:0/a-15:0) (SMP47533); Cardiolipin Biosynthesis CL(a-13:0/i-19:0/a-13:0/a-17:0) (SMP47534); Cardiolipin Biosynthesis CL(a-13:0/i-19:0/a-13:0/a-21:0) (SMP47535); Cardiolipin Biosynthesis CL(a-13:0/i-19:0/a-13:0/a-25:0) (SMP47536); Cardiolipin Biosynthesis CL(a-13:0/i-19:0/a-13:0/i-12:0) (SMP47537); Cardiolipin Biosynthesis CL(a-13:0/i-19:0/a-13:0/i-13:0) (SMP47538); Cardiolipin Biosynthesis CL(a-13:0/i-19:0/a-13:0/i-14:0) (SMP47539); Cardiolipin Biosynthesis CL(a-13:0/i-19:0/a-13:0/i-15:0) (SMP47540); Cardiolipin Biosynthesis CL(a-13:0/i-19:0/a-13:0/i-16:0) (SMP47541); Cardiolipin Biosynthesis CL(a-13:0/i-19:0/a-13:0/i-17:0) (SMP47542); Cardiolipin Biosynthesis CL(a-13:0/i-19:0/a-13:0/i-18:0) (SMP47543); Cardiolipin Biosynthesis CL(a-13:0/i-19:0/a-13:0/i-19:0) (SMP47544); Cardiolipin Biosynthesis CL(a-13:0/i-19:0/a-13:0/i-20:0) (SMP47545); Cardiolipin Biosynthesis CL(a-13:0/i-19:0/a-13:0/i-21:0) (SMP47546); Cardiolipin Biosynthesis CL(a-13:0/i-19:0/a-13:0/i-22:0) (SMP47547); Cardiolipin Biosynthesis CL(a-13:0/i-19:0/a-13:0/i-24:0) (SMP47548); Cardiolipin Biosynthesis CL(a-13:0/i-19:0/a-15:0/18:2(9Z,11Z)) (SMP47549); Cardiolipin Biosynthesis CL(a-13:0/i-19:0/a-15:0/a-13:0) (SMP47550); Cardiolipin Biosynthesis CL(a-13:0/i-19:0/a-15:0/a-15:0) (SMP47551); Cardiolipin Biosynthesis CL(a-13:0/i-19:0/a-15:0/a-17:0) (SMP47552); Cardiolipin Biosynthesis CL(a-13:0/i-19:0/a-15:0/a-21:0) (SMP47553); Cardiolipin Biosynthesis CL(a-13:0/i-19:0/a-15:0/a-25:0) (SMP47554); Cardiolipin Biosynthesis CL(a-13:0/i-19:0/a-15:0/i-12:0) (SMP47555); Cardiolipin Biosynthesis CL(a-13:0/i-19:0/a-15:0/i-13:0) (SMP47556); Cardiolipin Biosynthesis CL(a-13:0/i-19:0/a-15:0/i-14:0) (SMP47557); Cardiolipin Biosynthesis CL(a-13:0/i-19:0/a-15:0/i-15:0) (SMP47558); Cardiolipin Biosynthesis CL(a-13:0/i-19:0/a-15:0/i-16:0) (SMP47559); Cardiolipin Biosynthesis CL(a-13:0/i-19:0/a-15:0/i-17:0) (SMP47560); Cardiolipin Biosynthesis CL(a-13:0/i-19:0/a-15:0/i-18:0) (SMP47561); Cardiolipin Biosynthesis CL(a-13:0/i-19:0/a-15:0/i-19:0) (SMP47562); Cardiolipin Biosynthesis CL(a-13:0/i-19:0/a-15:0/i-20:0) (SMP47563); Cardiolipin Biosynthesis CL(a-13:0/i-19:0/a-15:0/i-21:0) (SMP47564); Cardiolipin Biosynthesis CL(a-13:0/i-19:0/a-15:0/i-22:0) (SMP47565); Cardiolipin Biosynthesis CL(a-13:0/i-19:0/a-15:0/i-24:0) (SMP47566); Cardiolipin Biosynthesis CL(a-13:0/i-19:0/a-17:0/18:2(9Z,11Z)) (SMP47567); Cardiolipin Biosynthesis CL(a-13:0/i-19:0/a-17:0/a-13:0) (SMP47568); Cardiolipin Biosynthesis CL(a-13:0/i-19:0/a-17:0/a-15:0) (SMP47569); Cardiolipin Biosynthesis CL(a-13:0/i-19:0/a-17:0/a-17:0) (SMP47570); Cardiolipin Biosynthesis CL(a-13:0/i-19:0/a-17:0/a-21:0) (SMP47571); Cardiolipin Biosynthesis CL(a-13:0/i-19:0/a-17:0/a-25:0) (SMP47572); Cardiolipin Biosynthesis CL(a-13:0/i-19:0/a-17:0/i-12:0) (SMP47573); Cardiolipin Biosynthesis CL(a-13:0/i-19:0/a-17:0/i-13:0) (SMP47574); Cardiolipin Biosynthesis CL(a-13:0/i-19:0/a-17:0/i-14:0) (SMP47575); Cardiolipin Biosynthesis CL(a-13:0/i-19:0/a-17:0/i-15:0) (SMP47576); Cardiolipin Biosynthesis CL(a-13:0/i-19:0/a-17:0/i-16:0) (SMP47577); Cardiolipin Biosynthesis CL(a-13:0/i-19:0/a-17:0/i-17:0) (SMP47578); Cardiolipin Biosynthesis CL(a-13:0/i-19:0/a-17:0/i-18:0) (SMP47579); Cardiolipin Biosynthesis CL(a-13:0/i-19:0/a-17:0/i-19:0) (SMP47580); Cardiolipin Biosynthesis CL(a-13:0/i-19:0/a-17:0/i-20:0) (SMP47581); Cardiolipin Biosynthesis CL(a-13:0/i-19:0/a-17:0/i-21:0) (SMP47582); Cardiolipin Biosynthesis CL(a-13:0/i-19:0/a-17:0/i-22:0) (SMP47583); Cardiolipin Biosynthesis CL(a-13:0/i-19:0/a-17:0/i-24:0) (SMP47584); Cardiolipin Biosynthesis CL(a-13:0/i-19:0/a-21:0/18:2(9Z,11Z)) (SMP47585); Cardiolipin Biosynthesis CL(a-13:0/i-19:0/a-21:0/a-13:0) (SMP47586); Cardiolipin Biosynthesis CL(a-13:0/i-19:0/a-21:0/a-15:0) (SMP47587); Cardiolipin Biosynthesis CL(a-13:0/i-19:0/a-21:0/a-17:0) (SMP47588); Cardiolipin Biosynthesis CL(a-13:0/i-19:0/a-21:0/a-21:0) (SMP47589); Cardiolipin Biosynthesis CL(a-13:0/i-19:0/a-21:0/a-25:0) (SMP47590); Cardiolipin Biosynthesis CL(a-13:0/i-19:0/a-21:0/i-12:0) (SMP47591); Cardiolipin Biosynthesis CL(a-13:0/i-19:0/a-21:0/i-13:0) (SMP47592); Cardiolipin Biosynthesis CL(a-13:0/i-19:0/a-21:0/i-14:0) (SMP47593); Cardiolipin Biosynthesis CL(a-13:0/i-19:0/a-21:0/i-15:0) (SMP47594); Cardiolipin Biosynthesis CL(a-13:0/i-19:0/a-21:0/i-16:0) (SMP47595); Cardiolipin Biosynthesis CL(a-13:0/i-19:0/a-21:0/i-17:0) (SMP47596); Cardiolipin Biosynthesis CL(a-13:0/i-19:0/a-21:0/i-18:0) (SMP47597); Cardiolipin Biosynthesis CL(a-13:0/i-19:0/a-21:0/i-19:0) (SMP47598); Cardiolipin Biosynthesis CL(a-13:0/i-19:0/a-21:0/i-20:0) (SMP47599); Cardiolipin Biosynthesis CL(a-13:0/i-19:0/a-21:0/i-21:0) (SMP47600); Cardiolipin Biosynthesis CL(a-13:0/i-19:0/a-21:0/i-22:0) (SMP47601); Cardiolipin Biosynthesis CL(a-13:0/i-19:0/a-21:0/i-24:0) (SMP47602); Cardiolipin Biosynthesis CL(a-13:0/i-19:0/a-25:0/18:2(9Z,11Z)) (SMP47603); Cardiolipin Biosynthesis CL(a-13:0/i-19:0/a-25:0/a-13:0) (SMP47604); Cardiolipin Biosynthesis CL(a-13:0/i-19:0/a-25:0/a-15:0) (SMP47605); Cardiolipin Biosynthesis CL(a-13:0/i-19:0/a-25:0/a-17:0) (SMP47606); Cardiolipin Biosynthesis CL(a-13:0/i-19:0/a-25:0/a-21:0) (SMP47607); Cardiolipin Biosynthesis CL(a-13:0/i-19:0/a-25:0/a-25:0) (SMP47608); Cardiolipin Biosynthesis CL(a-13:0/i-19:0/a-25:0/i-12:0) (SMP47609); Cardiolipin Biosynthesis CL(a-13:0/i-19:0/a-25:0/i-13:0) (SMP47610); Cardiolipin Biosynthesis CL(a-13:0/i-19:0/a-25:0/i-14:0) (SMP47611); Cardiolipin Biosynthesis CL(a-13:0/i-19:0/a-25:0/i-15:0) (SMP47612); Cardiolipin Biosynthesis CL(a-13:0/i-19:0/a-25:0/i-16:0) (SMP47613); Cardiolipin Biosynthesis CL(a-13:0/i-19:0/a-25:0/i-17:0) (SMP47614); Cardiolipin Biosynthesis CL(a-13:0/i-19:0/a-25:0/i-18:0) (SMP47615); Cardiolipin Biosynthesis CL(a-13:0/i-19:0/a-25:0/i-19:0) (SMP47616); Cardiolipin Biosynthesis CL(a-13:0/i-19:0/a-25:0/i-20:0) (SMP47617); Cardiolipin Biosynthesis CL(a-13:0/i-19:0/a-25:0/i-21:0) (SMP47618); Cardiolipin Biosynthesis CL(a-13:0/i-19:0/a-25:0/i-22:0) (SMP47619); Cardiolipin Biosynthesis CL(a-13:0/i-19:0/a-25:0/i-24:0) (SMP47620); Cardiolipin Biosynthesis CL(a-13:0/i-19:0/i-12:0/18:2(9Z,11Z)) (SMP47621); Cardiolipin Biosynthesis CL(a-13:0/i-19:0/i-12:0/a-13:0) (SMP47622); Cardiolipin Biosynthesis CL(a-13:0/i-19:0/i-12:0/a-15:0) (SMP47623); Cardiolipin Biosynthesis CL(a-13:0/i-19:0/i-12:0/a-17:0) (SMP47624); Cardiolipin Biosynthesis CL(a-13:0/i-19:0/i-12:0/a-21:0) (SMP47625); Cardiolipin Biosynthesis CL(a-13:0/i-19:0/i-12:0/a-25:0) (SMP47626); Cardiolipin Biosynthesis CL(a-13:0/i-19:0/i-12:0/i-12:0) (SMP47627); Cardiolipin Biosynthesis CL(a-13:0/i-19:0/i-12:0/i-13:0) (SMP47628); Cardiolipin Biosynthesis CL(a-13:0/i-19:0/i-12:0/i-14:0) (SMP47629); Cardiolipin Biosynthesis CL(a-13:0/i-19:0/i-12:0/i-15:0) (SMP47630); Cardiolipin Biosynthesis CL(a-13:0/i-19:0/i-12:0/i-16:0) (SMP47631); Cardiolipin Biosynthesis CL(a-13:0/i-19:0/i-12:0/i-17:0) (SMP47632); Cardiolipin Biosynthesis CL(a-13:0/i-19:0/i-12:0/i-18:0) (SMP47633); Cardiolipin Biosynthesis CL(a-13:0/i-19:0/i-12:0/i-19:0) (SMP47634); Cardiolipin Biosynthesis CL(a-13:0/i-19:0/i-12:0/i-20:0) (SMP47635); Cardiolipin Biosynthesis CL(a-13:0/i-19:0/i-12:0/i-21:0) (SMP47636); Cardiolipin Biosynthesis CL(a-13:0/i-19:0/i-12:0/i-22:0) (SMP47637); Cardiolipin Biosynthesis CL(a-13:0/i-19:0/i-12:0/i-24:0) (SMP47638); Cardiolipin Biosynthesis CL(a-13:0/i-19:0/i-13:0/18:2(9Z,11Z)) (SMP47639); Cardiolipin Biosynthesis CL(a-13:0/i-19:0/i-13:0/a-13:0) (SMP47640); Cardiolipin Biosynthesis CL(a-13:0/i-19:0/i-13:0/a-15:0) (SMP47641); Cardiolipin Biosynthesis CL(a-13:0/i-19:0/i-13:0/a-17:0) (SMP47642); Cardiolipin Biosynthesis CL(a-13:0/i-19:0/i-13:0/a-21:0) (SMP47643); Cardiolipin Biosynthesis CL(a-13:0/i-19:0/i-13:0/a-25:0) (SMP47644); Cardiolipin Biosynthesis CL(a-13:0/i-19:0/i-13:0/i-12:0) (SMP47645); Cardiolipin Biosynthesis CL(a-13:0/i-19:0/i-13:0/i-13:0) (SMP47646); Cardiolipin Biosynthesis CL(a-13:0/i-19:0/i-13:0/i-14:0) (SMP47647); Cardiolipin Biosynthesis CL(a-13:0/i-19:0/i-13:0/i-15:0) (SMP47648); Cardiolipin Biosynthesis CL(a-13:0/i-19:0/i-13:0/i-16:0) (SMP47649); Cardiolipin Biosynthesis CL(a-13:0/i-19:0/i-13:0/i-17:0) (SMP47650); Cardiolipin Biosynthesis CL(a-13:0/i-19:0/i-13:0/i-18:0) (SMP47651); Cardiolipin Biosynthesis CL(a-13:0/i-19:0/i-13:0/i-19:0) (SMP47652); Cardiolipin Biosynthesis CL(a-13:0/i-19:0/i-13:0/i-20:0) (SMP47653); Cardiolipin Biosynthesis CL(a-13:0/i-19:0/i-13:0/i-21:0) (SMP47654); Cardiolipin Biosynthesis CL(a-13:0/i-19:0/i-13:0/i-22:0) (SMP47655); Cardiolipin Biosynthesis CL(a-13:0/i-19:0/i-13:0/i-24:0) (SMP47656); Cardiolipin Biosynthesis CL(a-13:0/i-19:0/i-14:0/18:2(9Z,11Z)) (SMP47657); Cardiolipin Biosynthesis CL(a-13:0/i-19:0/i-14:0/a-13:0) (SMP47658); Cardiolipin Biosynthesis CL(a-13:0/i-19:0/i-14:0/a-15:0) (SMP47659); Cardiolipin Biosynthesis CL(a-13:0/i-19:0/i-14:0/a-17:0) (SMP47660); Cardiolipin Biosynthesis CL(a-13:0/i-19:0/i-14:0/a-21:0) (SMP47661); Cardiolipin Biosynthesis CL(a-13:0/i-19:0/i-14:0/a-25:0) (SMP47662); Cardiolipin Biosynthesis CL(a-13:0/i-19:0/i-14:0/i-12:0) (SMP47663); Cardiolipin Biosynthesis CL(a-13:0/i-19:0/i-14:0/i-13:0) (SMP47664); Cardiolipin Biosynthesis CL(a-13:0/i-19:0/i-14:0/i-14:0) (SMP47665); Cardiolipin Biosynthesis CL(a-13:0/i-19:0/i-14:0/i-15:0) (SMP47666); Cardiolipin Biosynthesis CL(a-13:0/i-19:0/i-14:0/i-16:0) (SMP47667); Cardiolipin Biosynthesis CL(a-13:0/i-19:0/i-14:0/i-17:0) (SMP47668); Cardiolipin Biosynthesis CL(a-13:0/i-19:0/i-14:0/i-18:0) (SMP47669); Cardiolipin Biosynthesis CL(a-13:0/i-19:0/i-14:0/i-19:0) (SMP47670); Cardiolipin Biosynthesis CL(a-13:0/i-19:0/i-14:0/i-20:0) (SMP47671); Cardiolipin Biosynthesis CL(a-13:0/i-19:0/i-14:0/i-21:0) (SMP47672); Cardiolipin Biosynthesis CL(a-13:0/i-19:0/i-14:0/i-22:0) (SMP47673); Cardiolipin Biosynthesis CL(a-13:0/i-19:0/i-14:0/i-24:0) (SMP47674); Cardiolipin Biosynthesis CL(a-13:0/i-19:0/i-15:0/18:2(9Z,11Z)) (SMP47675); Cardiolipin Biosynthesis CL(a-13:0/i-19:0/i-15:0/a-13:0) (SMP47676); Cardiolipin Biosynthesis CL(a-13:0/i-19:0/i-15:0/a-15:0) (SMP47677); Cardiolipin Biosynthesis CL(a-13:0/i-19:0/i-15:0/a-17:0) (SMP47678); Cardiolipin Biosynthesis CL(a-13:0/i-19:0/i-15:0/a-21:0) (SMP47679); Cardiolipin Biosynthesis CL(a-13:0/i-19:0/i-15:0/a-25:0) (SMP47680); Cardiolipin Biosynthesis CL(a-13:0/i-19:0/i-15:0/i-12:0) (SMP47681); Cardiolipin Biosynthesis CL(a-13:0/i-19:0/i-15:0/i-13:0) (SMP47682); Cardiolipin Biosynthesis CL(a-13:0/i-19:0/i-15:0/i-14:0) (SMP47683); Cardiolipin Biosynthesis CL(a-13:0/i-19:0/i-15:0/i-15:0) (SMP47684); Cardiolipin Biosynthesis CL(a-13:0/i-19:0/i-15:0/i-16:0) (SMP47685); Cardiolipin Biosynthesis CL(a-13:0/i-19:0/i-15:0/i-18:0) (SMP47686); Cardiolipin Biosynthesis CL(a-13:0/i-19:0/i-15:0/i-19:0) (SMP47687); Cardiolipin Biosynthesis CL(a-13:0/i-19:0/i-15:0/i-20:0) (SMP47688); Cardiolipin Biosynthesis CL(a-13:0/i-19:0/i-15:0/i-21:0) (SMP47689); Cardiolipin Biosynthesis CL(a-13:0/i-19:0/i-15:0/i-22:0) (SMP47690); Cardiolipin Biosynthesis CL(a-13:0/i-19:0/i-15:0/i-24:0) (SMP47691); Cardiolipin Biosynthesis CL(a-13:0/i-19:0/i-16:0/18:2(9Z,11Z)) (SMP47692); Cardiolipin Biosynthesis CL(a-13:0/i-19:0/i-16:0/a-13:0) (SMP47693); Cardiolipin Biosynthesis CL(a-13:0/i-19:0/i-16:0/a-15:0) (SMP47694); Cardiolipin Biosynthesis CL(a-13:0/i-19:0/i-16:0/a-17:0) (SMP47695); Cardiolipin Biosynthesis CL(a-13:0/i-19:0/i-16:0/a-21:0) (SMP47696); Cardiolipin Biosynthesis CL(a-13:0/i-19:0/i-16:0/a-25:0) (SMP47697); Cardiolipin Biosynthesis CL(a-13:0/i-19:0/i-16:0/i-12:0) (SMP47698); Cardiolipin Biosynthesis CL(a-13:0/i-19:0/i-16:0/i-13:0) (SMP47699); Cardiolipin Biosynthesis CL(a-13:0/i-19:0/i-16:0/i-14:0) (SMP47700); Cardiolipin Biosynthesis CL(a-13:0/i-19:0/i-16:0/i-15:0) (SMP47701); Cardiolipin Biosynthesis CL(a-13:0/i-19:0/i-16:0/i-16:0) (SMP47702); Cardiolipin Biosynthesis CL(a-13:0/i-19:0/i-16:0/i-17:0) (SMP47703); Cardiolipin Biosynthesis CL(a-13:0/i-19:0/i-16:0/i-18:0) (SMP47704); Cardiolipin Biosynthesis CL(a-13:0/i-19:0/i-16:0/i-19:0) (SMP47705); Cardiolipin Biosynthesis CL(a-13:0/i-19:0/i-16:0/i-20:0) (SMP47706); Cardiolipin Biosynthesis CL(a-13:0/i-19:0/i-16:0/i-21:0) (SMP47707); Cardiolipin Biosynthesis CL(a-13:0/i-19:0/i-16:0/i-22:0) (SMP47708); Cardiolipin Biosynthesis CL(a-13:0/i-19:0/i-16:0/i-24:0) (SMP47709); Cardiolipin Biosynthesis CL(a-13:0/i-19:0/i-17:0/18:2(9Z,11Z)) (SMP47710); Cardiolipin Biosynthesis CL(a-13:0/i-19:0/i-17:0/a-13:0) (SMP47711); Cardiolipin Biosynthesis CL(a-13:0/i-19:0/i-17:0/a-15:0) (SMP47712); Cardiolipin Biosynthesis CL(a-13:0/i-19:0/i-17:0/a-17:0) (SMP47713); Cardiolipin Biosynthesis CL(a-13:0/i-19:0/i-17:0/a-21:0) (SMP47714); Cardiolipin Biosynthesis CL(a-13:0/i-19:0/i-17:0/a-25:0) (SMP47715); Cardiolipin Biosynthesis CL(a-13:0/i-19:0/i-17:0/i-12:0) (SMP47716); Cardiolipin Biosynthesis CL(a-13:0/i-19:0/i-17:0/i-13:0) (SMP47717); Cardiolipin Biosynthesis CL(a-13:0/i-19:0/i-17:0/i-14:0) (SMP47718); Cardiolipin Biosynthesis CL(a-13:0/i-19:0/i-17:0/i-15:0) (SMP47719); Cardiolipin Biosynthesis CL(a-13:0/i-19:0/i-17:0/i-16:0) (SMP47720); Cardiolipin Biosynthesis CL(a-13:0/i-19:0/i-17:0/i-17:0) (SMP47721); Cardiolipin Biosynthesis CL(a-13:0/i-19:0/i-17:0/i-18:0) (SMP47722); Cardiolipin Biosynthesis CL(a-13:0/i-19:0/i-17:0/i-19:0) (SMP47723); Cardiolipin Biosynthesis CL(a-13:0/i-19:0/i-17:0/i-20:0) (SMP47724); Cardiolipin Biosynthesis CL(a-13:0/i-19:0/i-17:0/i-21:0) (SMP47725); Cardiolipin Biosynthesis CL(a-13:0/i-19:0/i-17:0/i-22:0) (SMP47726); Cardiolipin Biosynthesis CL(a-13:0/i-19:0/i-17:0/i-24:0) (SMP47727); Cardiolipin Biosynthesis CL(a-13:0/i-19:0/i-18:0/18:2(9Z,11Z)) (SMP47728); Cardiolipin Biosynthesis CL(a-13:0/i-19:0/i-18:0/a-13:0) (SMP47729); Cardiolipin Biosynthesis CL(a-13:0/i-19:0/i-18:0/a-15:0) (SMP47730); Cardiolipin Biosynthesis CL(a-13:0/i-19:0/i-18:0/a-17:0) (SMP47731); Cardiolipin Biosynthesis CL(a-13:0/i-19:0/i-18:0/a-21:0) (SMP47732); Cardiolipin Biosynthesis CL(a-13:0/i-19:0/i-18:0/a-25:0) (SMP47733); Cardiolipin Biosynthesis CL(a-13:0/i-19:0/i-18:0/i-12:0) (SMP47734); Cardiolipin Biosynthesis CL(a-13:0/i-19:0/i-18:0/i-13:0) (SMP47735); Cardiolipin Biosynthesis CL(a-13:0/i-19:0/i-18:0/i-14:0) (SMP47736); Cardiolipin Biosynthesis CL(a-13:0/i-19:0/i-18:0/i-15:0) (SMP47737); Cardiolipin Biosynthesis CL(a-13:0/i-19:0/i-18:0/i-16:0) (SMP47738); Cardiolipin Biosynthesis CL(a-13:0/i-19:0/i-18:0/i-17:0) (SMP47739); Cardiolipin Biosynthesis CL(a-13:0/i-19:0/i-18:0/i-18:0) (SMP47740); Cardiolipin Biosynthesis CL(a-13:0/i-19:0/i-18:0/i-19:0) (SMP47741); Cardiolipin Biosynthesis CL(a-13:0/i-19:0/i-18:0/i-20:0) (SMP47742); Cardiolipin Biosynthesis CL(a-13:0/i-19:0/i-18:0/i-21:0) (SMP47743); Cardiolipin Biosynthesis CL(a-13:0/i-19:0/i-18:0/i-22:0) (SMP47744); Cardiolipin Biosynthesis CL(a-13:0/i-19:0/i-18:0/i-24:0) (SMP47745); Cardiolipin Biosynthesis CL(a-13:0/i-19:0/i-19:0/18:2(9Z,11Z)) (SMP47746); Cardiolipin Biosynthesis CL(a-13:0/i-19:0/i-19:0/a-13:0) (SMP47747); Cardiolipin Biosynthesis CL(a-13:0/i-19:0/i-19:0/a-15:0) (SMP47748); Cardiolipin Biosynthesis CL(a-13:0/i-19:0/i-19:0/a-17:0) (SMP47749); Cardiolipin Biosynthesis CL(a-13:0/i-19:0/i-19:0/a-21:0) (SMP47750); Cardiolipin Biosynthesis CL(a-13:0/i-19:0/i-19:0/a-25:0) (SMP47751); Cardiolipin Biosynthesis CL(a-13:0/i-19:0/i-19:0/i-12:0) (SMP47752); Cardiolipin Biosynthesis CL(a-13:0/i-19:0/i-19:0/i-13:0) (SMP47753); Cardiolipin Biosynthesis CL(a-13:0/i-19:0/i-19:0/i-14:0) (SMP47754); Cardiolipin Biosynthesis CL(a-13:0/i-19:0/i-19:0/i-15:0) (SMP47755); Cardiolipin Biosynthesis CL(a-13:0/i-19:0/i-19:0/i-16:0) (SMP47756); Cardiolipin Biosynthesis CL(a-13:0/i-19:0/i-19:0/i-17:0) (SMP47757); Cardiolipin Biosynthesis CL(a-13:0/i-19:0/i-19:0/i-18:0) (SMP47758); Cardiolipin Biosynthesis CL(a-13:0/i-19:0/i-19:0/i-19:0) (SMP47759); Cardiolipin Biosynthesis CL(a-13:0/i-19:0/i-19:0/i-20:0) (SMP47760); Cardiolipin Biosynthesis CL(a-13:0/i-19:0/i-19:0/i-21:0) (SMP47761); Cardiolipin Biosynthesis CL(a-13:0/i-19:0/i-19:0/i-22:0) (SMP47762); Cardiolipin Biosynthesis CL(a-13:0/i-19:0/i-19:0/i-24:0) (SMP47763); Cardiolipin Biosynthesis CL(a-13:0/i-19:0/i-20:0/18:2(9Z,11Z)) (SMP47764); Cardiolipin Biosynthesis CL(a-13:0/i-19:0/i-20:0/a-13:0) (SMP47765); Cardiolipin Biosynthesis CL(a-13:0/i-19:0/i-20:0/a-15:0) (SMP47766); Cardiolipin Biosynthesis CL(a-13:0/i-19:0/i-20:0/a-17:0) (SMP47767); Cardiolipin Biosynthesis CL(a-13:0/i-19:0/i-20:0/a-21:0) (SMP47768); Cardiolipin Biosynthesis CL(a-13:0/i-19:0/i-20:0/a-25:0) (SMP47769); Cardiolipin Biosynthesis CL(a-13:0/i-19:0/i-20:0/i-12:0) (SMP47770); Cardiolipin Biosynthesis CL(a-13:0/i-19:0/i-20:0/i-13:0) (SMP47771); Cardiolipin Biosynthesis CL(a-13:0/i-19:0/i-20:0/i-14:0) (SMP47772); Cardiolipin Biosynthesis CL(a-13:0/i-19:0/i-20:0/i-15:0) (SMP47773); Cardiolipin Biosynthesis CL(a-13:0/i-19:0/i-20:0/i-16:0) (SMP47774); Cardiolipin Biosynthesis CL(a-13:0/i-19:0/i-20:0/i-17:0) (SMP47775); Cardiolipin Biosynthesis CL(a-13:0/i-19:0/i-20:0/i-18:0) (SMP47776); Cardiolipin Biosynthesis CL(a-13:0/i-19:0/i-20:0/i-19:0) (SMP47777); Cardiolipin Biosynthesis CL(a-13:0/i-19:0/i-20:0/i-20:0) (SMP47778); Cardiolipin Biosynthesis CL(a-13:0/i-19:0/i-20:0/i-21:0) (SMP47779); Cardiolipin Biosynthesis CL(a-13:0/i-19:0/i-20:0/i-22:0) (SMP47780); Cardiolipin Biosynthesis CL(a-13:0/i-19:0/i-20:0/i-24:0) (SMP47781); Cardiolipin Biosynthesis CL(a-13:0/i-19:0/i-21:0/18:2(9Z,11Z)) (SMP47782); Cardiolipin Biosynthesis CL(a-13:0/i-19:0/i-21:0/a-13:0) (SMP47783); Cardiolipin Biosynthesis CL(a-13:0/i-19:0/i-21:0/a-15:0) (SMP47784); Cardiolipin Biosynthesis CL(a-13:0/i-19:0/i-21:0/a-17:0) (SMP47785); Cardiolipin Biosynthesis CL(a-13:0/i-19:0/i-21:0/a-21:0) (SMP47786); Cardiolipin Biosynthesis CL(a-13:0/i-19:0/i-21:0/a-25:0) (SMP47787); Cardiolipin Biosynthesis CL(a-13:0/i-19:0/i-21:0/i-12:0) (SMP47788); Cardiolipin Biosynthesis CL(a-13:0/i-19:0/i-21:0/i-13:0) (SMP47789); Cardiolipin Biosynthesis CL(a-13:0/i-19:0/i-21:0/i-14:0) (SMP47790); Cardiolipin Biosynthesis CL(a-13:0/i-19:0/i-21:0/i-15:0) (SMP47791); Cardiolipin Biosynthesis CL(a-13:0/i-19:0/i-21:0/i-16:0) (SMP47792); Cardiolipin Biosynthesis CL(a-13:0/i-19:0/i-21:0/i-17:0) (SMP47793); Cardiolipin Biosynthesis CL(a-13:0/i-19:0/i-21:0/i-18:0) (SMP47794); Cardiolipin Biosynthesis CL(a-13:0/i-19:0/i-21:0/i-19:0) (SMP47795); Cardiolipin Biosynthesis CL(a-13:0/i-19:0/i-21:0/i-20:0) (SMP47796); Cardiolipin Biosynthesis CL(a-13:0/i-19:0/i-21:0/i-21:0) (SMP47797); Cardiolipin Biosynthesis CL(a-13:0/i-19:0/i-21:0/i-22:0) (SMP47798); Cardiolipin Biosynthesis CL(a-13:0/i-19:0/i-21:0/i-24:0) (SMP47799); Cardiolipin Biosynthesis CL(a-13:0/i-19:0/i-22:0/18:2(9Z,11Z)) (SMP47800); Cardiolipin Biosynthesis CL(a-13:0/i-19:0/i-22:0/a-13:0) (SMP47801); Cardiolipin Biosynthesis CL(a-13:0/i-19:0/i-22:0/a-15:0) (SMP47802); Cardiolipin Biosynthesis CL(a-13:0/i-19:0/i-22:0/a-17:0) (SMP47803); Cardiolipin Biosynthesis CL(a-13:0/i-19:0/i-22:0/a-21:0) (SMP47804); Cardiolipin Biosynthesis CL(a-13:0/i-19:0/i-22:0/a-25:0) (SMP47805); Cardiolipin Biosynthesis CL(a-13:0/i-19:0/i-22:0/i-12:0) (SMP47806); Cardiolipin Biosynthesis CL(a-13:0/i-19:0/i-22:0/i-13:0) (SMP47807); Cardiolipin Biosynthesis CL(a-13:0/i-19:0/i-22:0/i-14:0) (SMP47808); Cardiolipin Biosynthesis CL(a-13:0/i-19:0/i-22:0/i-15:0) (SMP47809); Cardiolipin Biosynthesis CL(a-13:0/i-19:0/i-22:0/i-16:0) (SMP47810); Cardiolipin Biosynthesis CL(a-13:0/i-19:0/i-22:0/i-17:0) (SMP47811); Cardiolipin Biosynthesis CL(a-13:0/i-19:0/i-22:0/i-18:0) (SMP47812); Cardiolipin Biosynthesis CL(a-13:0/i-19:0/i-22:0/i-19:0) (SMP47813); Cardiolipin Biosynthesis CL(a-13:0/i-19:0/i-22:0/i-20:0) (SMP47814); Cardiolipin Biosynthesis CL(a-13:0/i-19:0/i-22:0/i-21:0) (SMP47815); Cardiolipin Biosynthesis CL(a-13:0/i-19:0/i-22:0/i-22:0) (SMP47816); Cardiolipin Biosynthesis CL(a-13:0/i-19:0/i-22:0/i-24:0) (SMP47817); Cardiolipin Biosynthesis CL(a-13:0/i-19:0/i-24:0/18:2(9Z,11Z)) (SMP47818); Cardiolipin Biosynthesis CL(a-13:0/i-19:0/i-24:0/a-13:0) (SMP47819); Cardiolipin Biosynthesis CL(a-13:0/i-19:0/i-24:0/a-15:0) (SMP47820); Cardiolipin Biosynthesis CL(a-13:0/i-19:0/i-24:0/a-17:0) (SMP47821); Cardiolipin Biosynthesis CL(a-13:0/i-19:0/i-24:0/a-21:0) (SMP47822); Cardiolipin Biosynthesis CL(a-13:0/i-19:0/i-24:0/a-25:0) (SMP47823); Cardiolipin Biosynthesis CL(a-13:0/i-19:0/i-24:0/i-12:0) (SMP47824); Cardiolipin Biosynthesis CL(a-13:0/i-19:0/i-24:0/i-13:0) (SMP47825); Cardiolipin Biosynthesis CL(a-13:0/i-19:0/i-24:0/i-14:0) (SMP47826); Cardiolipin Biosynthesis CL(a-13:0/i-19:0/i-24:0/i-15:0) (SMP47827); Cardiolipin Biosynthesis CL(a-13:0/i-19:0/i-24:0/i-16:0) (SMP47828); Cardiolipin Biosynthesis CL(a-13:0/i-19:0/i-24:0/i-17:0) (SMP47829); Cardiolipin Biosynthesis CL(a-13:0/i-19:0/i-24:0/i-18:0) (SMP47830); Cardiolipin Biosynthesis CL(a-13:0/i-19:0/i-24:0/i-19:0) (SMP47831); Cardiolipin Biosynthesis CL(a-13:0/i-19:0/i-24:0/i-20:0) (SMP47832); Cardiolipin Biosynthesis CL(a-13:0/i-19:0/i-24:0/i-21:0) (SMP47833); Cardiolipin Biosynthesis CL(a-13:0/i-19:0/i-24:0/i-22:0) (SMP47834); Cardiolipin Biosynthesis CL(a-13:0/i-19:0/i-24:0/i-24:0) (SMP47835); Cardiolipin Biosynthesis CL(a-13:0/i-20:0/18:2(9Z,11Z)/18:2(9Z,11Z)) (SMP47836); Cardiolipin Biosynthesis CL(a-13:0/i-20:0/18:2(9Z,11Z)/a-13:0) (SMP47837); Cardiolipin Biosynthesis CL(a-13:0/i-20:0/18:2(9Z,11Z)/a-15:0) (SMP47838); Cardiolipin Biosynthesis CL(a-13:0/i-20:0/18:2(9Z,11Z)/a-17:0) (SMP47839); Cardiolipin Biosynthesis CL(a-13:0/i-20:0/18:2(9Z,11Z)/a-21:0) (SMP47840); Cardiolipin Biosynthesis CL(a-13:0/i-20:0/18:2(9Z,11Z)/a-25:0) (SMP47841); Cardiolipin Biosynthesis CL(a-13:0/i-20:0/18:2(9Z,11Z)/i-12:0) (SMP47842)